Organism: Saccharomyces cerevisiae S288C
Source: YMDB

## Reactions of these enzymes among the pathway's metabolites
1. PA(12:0/22:1(11Z)) + Hydrogen Ion + Cytidine triphosphate => Pyrophosphate + CDP-DG(16:0/16:0); enzyme: Phosphatidate cytidylyltransferase (CDS1), Phosphatidate cytidylyltransferase, mitochondrial (TAM41)
2. CDP-DG(16:0/16:0) + Glycerol 3-phosphate => PGP(12:0/22:1(11Z)) + Hydrogen Ion + Cytidine monophosphate; enzyme: CDP-diacylglycerol--glycerol-3-phosphate 3-phosphatidyltransferase (PGS1)
3. PGP(12:0/22:1(11Z)) + Water => Phosphate + PG(12:0/22:1(11Z)); enzyme: Phosphatidylglycerophosphatase GEP4, mitochondrial (GEP4)
4. PG(12:0/22:1(11Z)) + CDP-DG(16:0/16:0) => Cytidine monophosphate + Hydrogen Ion + CL(12:0/22:1(11Z)/12:0/22:1(11Z)); enzyme: Cardiolipin synthase (CRD1)
5. CL(12:0/22:1(11Z)/12:0/22:1(11Z)) => 1-MLCL(0:0/16:0/16:0/16:0); enzyme: Cld1p (N1P9W4)
6. 2-MLCL(16:0/16:0/16:0/0:0) => CL(12:0/22:1(11Z)/12:0/22:1(11Z)); enzyme: Taz1p (N1NWI7)

## Proteins
Probable 1-acyl-sn-glycerol-3-phosphate acyltransferase (SLC1, YDL052C, P33333); Glycerol-3-phosphate O-acyltransferase 1 (GPT1, YBL011W, P32784); Glycerol-3-phosphate O-acyltransferase 2 (GPT2, YKR067W, P36148); Lysophospholipid acyltransferase (ALE1, YOR175C, Q08548); CDP-diacylglycerol--glycerol-3-phosphate 3-phosphatidyltransferase (PGS1, YCL004W, P25578); Phosphatidate cytidylyltransferase (CDS1, YBR029C, P38221); Cardiolipin synthase (CRD1, YDL142C, Q07560); Lipase 5 (TGL5, YOR081C, Q12043); Lipase 4 (TGL4, YKR089C, P36165); Phosphatidylglycerophosphatase GEP4, mitochondrial (GEP4, YHR100C, P38812); Taz1p (N1NWI7); Cld1p (N1P9W4); Mitochondrial distribution and morphology protein 35 (MDM35, YKL053C-A, O60200); Mitochondrial distribution and morphology protein 10 (MDM10, YAL010C, P18409); Maintenance of mitochondrial morphology protein 1 (MMM1, YLL006W, P41800); Mitochondrial distribution and morphology protein 34 (MDM34, YGL219C, P53083); Phosphatidate cytidylyltransferase, mitochondrial (TAM41, YGR046W, P53230); Protein UPS1, mitochondrial (UPS1, YLR193C, Q05776); Lysophosphatidic acid:oleoyl-CoA acyltransferase 1 (LOA1, YPR139C, Q06508); Mitochondrial distribution and morphology protein 12 (MDM12, YOL009C, Q92328)

## Metabolites
Coenzyme A; Glycerol 3-phosphate; Pyrophosphate; LPA(16:0/0:0); Cytidine triphosphate; Palmityl-CoA; Dihydroxyacetone phosphate; Cytidine monophosphate; NADPH; NADP; hexadec-2-enoyl-CoA; palmitoyl-CoA; hydron; water; phosphate; PA(16:0/16:1(9Z)); CL(12:0/22:1(11Z)/12:0/22:1(11Z)); 1-MLCL(0:0/16:0/16:0/16:0); 2-MLCL(16:0/16:0/16:0/0:0); CDP-DG(16:0/16:0); PA(12:0/22:1(11Z)); PGP(12:0/22:1(11Z)); PG(12:0/22:1(11Z)); Glycerone phosphate

Pathway: Cardiolipin Biosynthesis CL(12:0/22:1(11Z)/12:0/22:1(11Z)) (PW008056)